A KEGG organism pathway
Organism: Salmonella enterica subsp. enterica serovar Pullorum (Prokaryotes > Bacteria > Enterobacteria > Salmonella)
Projected from a reference pathway through KEGG orthologs, so not all of it need apply to this organism.

Genes
I137_14620: 5-formyltetrahydrofolate cyclo-ligase [K01934; EC 6.3.3.2]
folA (I137_00405): dihydrofolate reductase [K00287; EC 1.5.1.3]
glyA (I137_01465): serine hydroxymethyltransferase [K00600; EC 2.1.2.1]
glyA (I137_17085): serine hydroxymethyltransferase [K00600; EC 2.1.2.1]
I137_14310: thymidylate synthase [K00560; EC 2.1.1.45]
metH (I137_20080): B12-dependent methionine synthase [K00548; EC 2.1.1.13]

Name of this pathway: Folate transport and metabolism - Salmonella enterica subsp. enterica serovar Pullorum
KEGG pathway seep04981
Class: Organismal Systems > Digestive system
